Bifidobacterium adolescentis ATCC 15703 (Lishijiagg/GEM_for_AI_training): genome-scale metabolic model of Bifidobacterium adolescentis ATCC 15703
File Bifidobacterium_adolescentis_ATCC_15703_AGORA2.xml in the GitHub repository Lishijiagg/GEM_for_AI_training.

The model has 1053 reactions, 951 metabolites and 601 genes. Metabolites by compartment: cytosol 800, extracellular 151.
The model file names no subsystems; reactions are grouped by the subsystem or pathway that their identifiers have in BiGG, VMH, KEGG or MetaCyc, so a group may be only a fragment of its pathway.

Subsystems (reactions, genes):
- Exchange and demand reactions: 163, 0
- Glycerophospholipid metabolism: 108, 9
- Transport, extracellular: 87, 36
- Fatty acid synthesis: 63, 5
- Cofactor and Prosthetic Group Biosynthesis: 63, 39
- Transport: 56, 55
- Alternate Carbon Metabolism: 47, 42
- Cell Envelope Biosynthesis: 28, 21
- Nucleotide Salvage Pathway: 27, 17
- Purine and Pyrimidine Biosynthesis: 21, 28
- Arginine and proline metabolism: 19, 19
- Valine, leucine, and isoleucine metabolism: 19, 14
- Glycolysis / Gluconeogenesis: 17, 14
- Tyrosine, Tryptophan, and Phenylalanine Metabolism: 17, 22
- Cell wall biosynthesis: 17, 5
- Folate Metabolism: 15, 13
- Peptide metabolism: 15, 3
- Citric Acid Cycle: 14, 10
- Pentose phosphate pathway: 14, 11
- Threonine and Lysine Metabolism: 12, 12
- Starch and sucrose metabolism: 11, 10
- Plant polysaccharide degradation: 10, 4
- Histidine metabolism: 10, 10
- Exchange/demand reaction: 10, 98
- Nucleotide interconversion: 10, 4
- Pyruvate metabolism: 9, 10
- Reactions with no subsystem: 8, 9
- Bile acid metabolism: 8, 0
- Alanine and Aspartate Metabolism: 7, 12
- Methionine Metabolism: 7, 9
- Oxidative Phosphorylation: 7, 7
- Terpenoid backbone biosynthesis: 6, 3
- Glutamate metabolism: 5, 7
- Methionine and cysteine metabolism: 5, 5
- Glycine, serine, alanine, and threonine metabolism: 5, 6
- Fructose and mannose metabolism: 4, 5
- COA SYNTHESIS: 4, 5
- Cysteine Metabolism: 4, 6
- Galactose metabolism: 4, 5
- Peptidoglycan Metabolism: 4, 4
- TETRAHYDROBIOPTERIN METABOLISM: 3, 1
- Nucleotide Metabolism: 3, 3
- Glycine and Serine Metabolism: 3, 3
- Aminosugar metabolism: 3, 1
- Inositol phosphate metabolism: 3, 2
- Starch metabolism: 3, 0
- Valine, leucine and isoleucine degradation: 2, 0
- Amino Acid Metabolism: 2, 4
- Aminosugars metabolism: 2, 4
- Respiration: 2, 9
- Teichoic acid biosynthesis: 2, 1
- Tyrosine metabolism: 2, 2
- NAD Metabolism: 2, 4
- Phenylalanine, tyrosine and tryptophan biosynthesis: 2, 3
- UREA CYCLE: 2, 1
- Biotin metabolism: 2, 2
- Folate biosynthesis: 2, 2
- Nitrogen metabolism: 2, 2
- Anaplerotic Reactions: 2, 1
- Ubiquinone and other terpenoid-quinone biosynthesis: 2, 1
- Lysine metabolism: 2, 2
- Cofactor biosynthesis: Thiamine (B1): 2, 2
- Murein Recycling: 1, 0
- Glycine, serine and threonine metabolism: 1, 0
- Nucleotides: 1, 2
- Pyrimidine metabolism: 1, 1
- Vitamin B12 metabolism: 1, 0
- Lysine biosynthesis: 1, 1
- PEP-dependent transporter: 1, 1
- Energy Production and Conversion: 1, 2
- One carbon pool by folate: 1, 1
- Lipopolysaccharide biosynthesis: 1, 1
- Purine metabolism: 1, 2
- Amino acids and related molecules: 1, 1
- ATP-driven transport: 1, 0
- Riboflavin metabolism: 1, 1
- Heme synthesis: 1, 0
- Cholesterol metabolism: 1, 1
- Peptidoglycan biosynthesis: 1, 2
- Alternate Carbon and Nitrogen source, Dipeptide Metabolism: 1, 3
- Membrane Lipid Metabolism: 1, 0
- Nucleotides and nucleic acids: 1, 1
- Pyrimidine synthesis: 1, 1
- CoA Biosynthesis: 1, 1
- Purine synthesis: 1, 1
- Cofactor and Prosthetic Group Metabolism: 1, 1
- Thiamine metabolism: 1, 1
- Sulfur metabolism: 1, 1
- Nicotinate and nicotinamide metabolism: 1, 1
- Glyoxylate and dicarboxylate metabolism: 1, 0
- Purine catabolism: 1, 2
- Fatty Acid Degradation: 1, 4
- Fatty acid activation: 1, 4
- Phenylalanine metabolism: 1, 5
- ORN transport: 1, 1
- Pentose and glucuronate interconversions: 1, 1
- LIPOATE METABOLISM: 1, 1
- Aminobenzoate degradation: 1, 1
- Propanoate metabolism: 1, 4
- Membrane bioenergetics: 1, 1
- Selenoamino acid metabolism: 1, 2
- Tryptophan metabolism: 1, 1
- Pyrimidine catabolism: 1, 2
- Heparan sulfate degradation: 1, 9
- Drug metabolism: 1, 1

Biomass reaction Biomass0: 0.0030965 10-Formyltetrahydrofolate + 0.0030965 2-Demethylmenaquinone 8 + 0.0030965 5-Methyltetrahydrofolate + 0.0030965 Acyl carrier protein + 0.025011 Peptidoglycan polymer (n subunits) + 0.0030965 Adenosylcobalamin + 0.42793 L-alanine + 0.0030965 S-Adenosyl-L-methionine + 0.2467 L-arginine + 0.20083 L-asparagine + 0.20083 L-aspartate + 40.1102 ATP-energy + 0.0030965 Calcium(2+) + 0.0030965 Chloride + 0.010648 Cardiolipin (tetraoctadecanoyl, n-C18:0) + 0.010648 Cardiolipin (14-methyl-hexadecanoyl, anteiso-C17) + 0.010648 Cardiolipin (15-methyl-hexadecanoyl, iso-C17) + 0.0030965 Coenzyme A + 0.0030965 Co2+ + 0.084104 CTP + 0.0030965 Cu2+ + 0.076146 L-cysteine + 0.016021 DATP + 0.016021 DCTP + 0.016021 DGTP + DNA replication + 0.016021 DTTP + 0.0030965 Flavin adenine dinucleotide oxidized + 0.0030965 Fe2+ + 0.0030965 Fe3+ + 0.21909 L-glutamine + 0.21909 L-glutamate + 0.50987 Glycine + 0.001806 Glycerol teichoic acid (n=45), linked, unsubstituted + 0.001806 Glycerol teichoic acid (n=45), linked,-D-ala substituted + 0.001806 Glycerol teichoic acid (n=45), linked, glucose substituted + 0.0030965 Reduced glutathione + 0.13541 GTP + 35.5403 Water + 0.079264 L-histidine + 0.2418 L-isoleucine + 0.0030965 Potassium + 0.37539 L-leucine + 0.28544 L-lysine + 0.1278 L-methionine + 0.0030965 Magnesium (Mg2+) + 0.0030965 Mn2+ + 0.0030965 Menaquinone 8 + 0.0030965 Nicotinamide adenine dinucleotide + 0.0030965 Nicotinamide adenine dinucleotide phosphate + 0.010648 Phosphatidylethanolamine (dioctadecanoyl, n-C18:0) + 0.010648 peai17 + 0.010648 pei17 + 0.010648 Phosphatidylglycerol (dioctadecanoyl, n-C18:0) + 0.010648 Phosphatidylglycerol (14-methyl-hexadecanoyl, anteiso-C17) + 0.010648 Phosphatidylglycerol (15-methyl-hexadecanoyl, iso-C17) + 0.15452 L-phenylalanine + 0.0030965 Protoheme + 0.18435 L-proline + Protein biosynthesis + 0.0030965 Putrescine + 0.0030965 Pyridoxal 5-phosphate + 0.0030965 Ubiquinone-8 + 0.0030965 Riboflavin + RNA transcription + 0.17946 L-serine + 0.0030965 Siroheme + 0.0030965 Sulfate + 0.0030965 Spermidine + 0.001885 Minor teichoic acid (acetylgalactosamine glucose phosphate, n=30) + 0.0030965 5,6,7,8-Tetrahydrofolate + 0.0030965 Thiamine diphosphate + 0.21107 L-threonine + 0.047202 L-tryptophan + 0.12068 L-tyrosine + 0.025011 Undecaprenyl diphosphate + 0.090832 UTP + 0.35223 L-valine + 0.0030965 Zinc => 0.025011 Peptidoglycan polymer (n-1 subunits) + 40 ADP + 0.0030965 Apoprotein [Acyl Carrier Protein] + Produced biomass + 0.0030965 Cobinamide + 0.0030965 5,6-Dimethylbenzimidazole + 40 Proton + 39.9969 Hydrogenphosphate + 0.4846 Diphosphate